# Cardiolipin Biosynthesis CL(i-13:0/a-13:0/a-25:0/i-14:0) (SMP0055361, PW056278)

Organism: Homo sapiens
Category: Disease

## Description
Cardiolipin (CL) is an important component of the inner mitochondrial membrane where it constitutes about 20% of the total lipid composition. It is essential for the optimal function of numerous enzymes that are involved in mitochondrial energy metabolism. (Wikipedia) Cardiolipin biosynthesis occurs mainly in the mitochondria, but there also exists an alternative synthesis route for CDP-diacylglycerol that takes place in the endoplasmic reticulum. This second route may supplement this pathway. All membrane-localized enzymes are coloured dark green in the image. First, dihydroxyacetone phosphate (or glycerone phosphate) from glycolysis is used by the cytosolic enzyme glycerol-3-phosphate dehydrogenase [NAD(+)] to synthesize sn-glycerol 3-phosphate. Second, the mitochondrial outer membrane enzyme glycerol-3-phosphate acyltransferase esterifies an acyl-group to the sn-1 position of sn-glycerol 3-phosphate to form 1-acyl-sn-glycerol 3-phosphate (lysophosphatidic acid or LPA). Third, the enzyme 1-acyl-sn-glycerol-3-phosphate acyltransferase converts LPA into phosphatidic acid (PA or 1,2-diacyl-sn-glycerol 3-phosphate) by esterifying an acyl-group to the sn-2 position of the glycerol backbone. PA is then transferred to the inner mitochondrial membrane to continue cardiolipin synthesis. Fourth, magnesium-dependent phosphatidate cytidylyltransferase catalyzes the conversion of PA into CDP-diacylglycerol. Fifth, CDP-diacylglycerol--glycerol-3-phosphate 3-phosphatidyltransferase synthesizes phosphatidylglycerophosphate (PGP). Sixth, phosphatidylglycerophosphatase and protein-tyrosine phosphatase dephosphorylates PGP to form phosphatidylglycerol (PG). Last, cardiolipin synthase catalyzes the synthesis of cardiolipin by transferring a phosphatidyl group from a second CDP-diacylglycerol to PG. It requires a divalent metal cation cofactor. Newly synthesized cardiolipins undergo remodeling, a process carried out by the enzyme tafazzin. A mutated tafazzin gene disrupts this post-synthetic remodeling and causes Barth syndrome (BTHS), an X-linked human disease (PMID: 16973164). BTHS patients seem to lack acyl specificity and consequently, many potential cardiolipin species can exist (PMID: 16226238).

## Reactions and transport
1. NADH + Dihydroxyacetone phosphate + Hydrogen Ion => NAD + Glycerol 3-phosphate; catalysed by Glycerol-3-phosphate dehydrogenase [NAD(+)], cytoplasmic (GPD1)
2. Isotridecanoyl-CoA + Glycerol 3-phosphate => Coenzyme A + LPA(i-13:0/0:0); catalysed by Glycerol-3-phosphate acyltransferase 1, mitochondrial (GPAM)
3. Anteisotridecanoyl-CoA + LPA(i-13:0/0:0) => Coenzyme A + PA(i-13:0/a-13:0); catalysed by 1-acyl-sn-glycerol-3-phosphate acyltransferase epsilon (AGPAT5)
4. Cytidine triphosphate + PA(i-13:0/a-13:0) => CDP-DG(i-13:0/a-13:0) + Pyrophosphate; catalysed by Phosphatidate cytidylyltransferase 2 (CDS2); EC 2.7.7.41
5. CDP-DG(i-13:0/a-13:0) + Glycerol 3-phosphate => Cytidine monophosphate + PGP(i-13:0/a-13:0); catalysed by CDP-diacylglycerol--glycerol-3-phosphate 3-phosphatidyltransferase, mitochondrial (PGS1); EC 2.7.8.5
6. PGP(i-13:0/a-13:0) + Water => PG(i-13:0/a-13:0) + Phosphate; catalysed by Phosphatidylglycerophosphatase and protein-tyrosine phosphatase 1 (PTPMT1)
7. CDP-DG(a-25:0/i-14:0) + PG(i-13:0/a-13:0) => CL(i-13:0/a-13:0/a-25:0/i-14:0) + Cytidine monophosphate; catalysed by Cardiolipin synthase (CRLS1)

## Linked pathways
Glycolysis via Dihydroxyacetone phosphate

## Proteins
Phosphatidate cytidylyltransferase 2 (CDS2, O95674); Cardiolipin synthase (CRLS1, Q9UJA2); CDP-diacylglycerol--glycerol-3-phosphate 3-phosphatidyltransferase, mitochondrial (PGS1, Q32NB8); Glycerol-3-phosphate acyltransferase 1, mitochondrial (GPAM, Q9HCL2); Glycerol-3-phosphate dehydrogenase [NAD(+)], cytoplasmic (GPD1, P21695); Phosphatidylglycerophosphatase and protein-tyrosine phosphatase 1 (PTPMT1, Q8WUK0); 1-acyl-sn-glycerol-3-phosphate acyltransferase epsilon (AGPAT5, Q9NUQ2)

## Metabolites
Anteisotridecanoyl-CoA; CDP-DG(a-25:0/i-14:0); CDP-DG(i-13:0/a-13:0); CL(i-13:0/a-13:0/a-25:0/i-14:0); Coenzyme A; Cytidine monophosphate; Cytidine triphosphate; Dihydroxyacetone phosphate; Glycerol 3-phosphate; Hydrogen Ion; Isotridecanoyl-CoA; LPA(i-13:0/0:0); NAD; NADH; PA(i-13:0/a-13:0); PG(i-13:0/a-13:0); PGP(i-13:0/a-13:0); Phosphate; Pyrophosphate; Water

## References
PMID 16678169, PMID 21173190, PMID 22409430, PMID 18238778, PMID 16460752, PMID 24549054, PMID 7772607, PMID 14702039, PMID 17974005